Pathway: Biosynthesis of nucleotide sugars - Brucella abortus BER
KEGG pathway babs01250
Organism: Brucella abortus BER (Prokaryotes > Bacteria > Alphaproteobacteria > Brucella)
Projected from a reference pathway through KEGG orthologs, so not all of it need apply to this organism.
Class: Pathway map

UDP-MurNAc biosynthesis, Fru-6P => UDP-MurNAc (module M00995, complete in this genome)
1. D-Fructose 6-phosphate => D-Glucosamine 6-phosphate. L-Glutamine + D-Fructose 6-phosphate <=> L-Glutamate + D-Glucosamine 6-phosphate (R00768, EC 2.6.1.16). Catalysed by glutamine---fructose-6-phosphate transaminase (isomerizing): glmS (DK51_2113), DK51_2904.
2. D-Glucosamine 6-phosphate => alpha-D-Glucosamine 1-phosphate. alpha-D-Glucosamine 1-phosphate <=> D-Glucosamine 6-phosphate (R02060, EC 5.4.2.10). Catalysed by phosphoglucosamine mutase: glmM (DK51_1904).
3. alpha-D-Glucosamine 1-phosphate => N-Acetyl-alpha-D-glucosamine 1-phosphate. Acetyl-CoA + alpha-D-Glucosamine 1-phosphate <=> CoA + N-Acetyl-alpha-D-glucosamine 1-phosphate (R05332, EC 2.3.1.157). Catalysed by bifunctional UDP-N-acetylglucosamine pyrophosphorylase / glucosamine-1-phosphate N-acetyltransferase: glmU (DK51_2112).
4. N-Acetyl-alpha-D-glucosamine 1-phosphate => UDP-N-acetyl-alpha-D-glucosamine. UTP + N-Acetyl-alpha-D-glucosamine 1-phosphate <=> Diphosphate + UDP-N-acetyl-alpha-D-glucosamine (R00416, EC 2.7.7.23). Catalysed by bifunctional UDP-N-acetylglucosamine pyrophosphorylase / glucosamine-1-phosphate N-acetyltransferase: glmU.
5. UDP-N-acetyl-alpha-D-glucosamine => UDP-N-acetyl-3-(1-carboxyvinyl)-D-glucosamine. Phosphoenolpyruvate + UDP-N-acetyl-alpha-D-glucosamine <=> UDP-N-acetyl-3-(1-carboxyvinyl)-D-glucosamine + Orthophosphate (R00660, EC 2.5.1.7). Catalysed by UDP-N-acetylglucosamine 1-carboxyvinyltransferase: murA (DK51_1169).
6. UDP-N-acetyl-3-(1-carboxyvinyl)-D-glucosamine => UDP-N-acetylmuramate. UDP-N-acetylmuramate + NAD+ <=> UDP-N-acetyl-3-(1-carboxyvinyl)-D-glucosamine + NADH + H+ (R03191, EC 1.3.1.98). Catalysed by UDP-N-acetylmuramate dehydrogenase: murB (DK51_63). Alternatively: UDP-N-acetylmuramate + NADP+ <=> UDP-N-acetyl-3-(1-carboxyvinyl)-D-glucosamine + NADPH + H+ (R03192, EC 1.3.1.98). Catalysed by UDP-N-acetylmuramate dehydrogenase: murB.

GDP-D-Rha4N biosynthesis, Fru-6P => GDP-D-Rha4N (module M01006, complete in this genome)
1. D-Fructose 6-phosphate <=> D-Mannose 6-phosphate. D-Mannose 6-phosphate <=> D-Fructose 6-phosphate (R00772, EC 5.3.1.8). Catalysed by mannose-1-phosphate guanylyltransferase / mannose-6-phosphate isomerase: DK51_2298; mannose-6-phosphate isomerase: DK51_904.
2. D-Mannose 6-phosphate <=> D-Mannose 1-phosphate (R01818, EC 5.4.2.8). Catalysed by phosphomannomutase: DK51_2297, DK51_906.
3. D-Mannose 1-phosphate => GDP-mannose. GTP + D-Mannose 1-phosphate <=> Diphosphate + GDP-mannose (R00885, EC 2.7.7.13). Catalysed by mannose-1-phosphate guanylyltransferase: DK51_905; mannose-1-phosphate guanylyltransferase / mannose-6-phosphate isomerase: DK51_2298.
4. GDP-mannose => GDP-4-dehydro-6-deoxy-D-mannose. GDP-mannose <=> GDP-4-dehydro-6-deoxy-D-mannose + H2O (R00888, EC 4.2.1.47). Catalysed by GDPmannose 4,6-dehydratase: gmd (DK51_918).
5. GDP-4-dehydro-6-deoxy-D-mannose => GDP-4-amino-4,6-dideoxy-alpha-D-mannose. GDP-4-amino-4,6-dideoxy-alpha-D-mannose + 2-Oxoglutarate <=> GDP-4-dehydro-6-deoxy-D-mannose + L-Glutamate (R10460, EC 2.6.1.102). Catalysed by perosamine synthetase: DK51_919.

UDP-Glc biosynthesis, Glc => UDP-Glc (module M00549, complete in this genome)
1. alpha-D-Glucose => alpha-D-Glucose 6-phosphate. ATP + alpha-D-Glucose <=> ADP + alpha-D-Glucose 6-phosphate (R01786, EC 2.7.1.2). Catalysed by glucokinase: glk (DK51_2774).
2. alpha-D-Glucose 6-phosphate => D-Glucose 1-phosphate. D-Glucose 1-phosphate <=> alpha-D-Glucose 6-phosphate (R00959, EC 5.4.2.2). Catalysed by phosphoglucomutase: pgm (DK51_1391).
3. D-Glucose 1-phosphate => UDP-glucose. UTP + D-Glucose 1-phosphate <=> Diphosphate + UDP-glucose (R00289, EC 2.7.7.9). Catalysed by UTP--glucose-1-phosphate uridylyltransferase: galU (DK51_2547).

UDP-Xyl/L-Ara biosynthesis, UDP-Glc => UDP-Xyl => UDP-L-Ala (module M00997, complete in this genome)
1. UDP-glucose => UDP-glucuronate. UDP-glucose + H2O + 2 NAD+ <=> UDP-glucuronate + 2 NADH + 2 H+ (R00286, EC 1.1.1.22). Catalysed by UDPglucose 6-dehydrogenase: DK51_2148.
2. UDP-glucuronate => UDP-D-xylose. UDP-glucuronate <=> UDP-D-xylose + CO2 (R01384, EC 4.1.1.35). Catalysed by UDP-glucuronate decarboxylase: DK51_2151.
3. UDP-D-xylose <=> UDP-L-arabinose. UDP-L-arabinose <=> UDP-D-xylose (R01473, EC 5.1.3.5). Catalysed by UDP-arabinose 4-epimerase: galE (DK51_2150).

CMP-KDO biosynthesis, ribulose-5P => CMP-KDO (module M00063, partly present)
1. D-Ribulose 5-phosphate => D-Arabinose 5-phosphate. D-Arabinose 5-phosphate <=> D-Ribulose 5-phosphate (R01530, EC 5.3.1.13). Catalysed by arabinose-5-phosphate isomerase: DK51_2545.
2. D-Arabinose 5-phosphate => 3-Deoxy-D-manno-octulosonate 8-phosphate. 3-Deoxy-D-manno-octulosonate 8-phosphate + Orthophosphate <=> Phosphoenolpyruvate + D-Arabinose 5-phosphate + H2O (R03254, EC 2.5.1.55). Catalysed by 2-dehydro-3-deoxyphosphooctonate aldolase (KDO 8-P synthase): kdsA (DK51_335).
3. 3-Deoxy-D-manno-octulosonate 8-phosphate => 3-Deoxy-D-manno-octulosonate. Reaction R03350. No gene is listed for this step.
4. 3-Deoxy-D-manno-octulosonate => CMP-3-deoxy-D-manno-octulosonate. CTP + 3-Deoxy-D-manno-octulosonate <=> Diphosphate + CMP-3-deoxy-D-manno-octulosonate (R03351, EC 2.7.7.38). Catalysed by 3-deoxy-manno-octulosonate cytidylyltransferase (CMP-KDO synthetase): kdsB (DK51_1408).

UDP-MurNAc biosynthesis, anhMurNAc => UDP-MurNAc (module M00996, partly present)
1. 1,6-Anhydro-N-acetyl-beta-muramate => N-Acetylmuramic acid 6-phosphate. ATP + 1,6-Anhydro-N-acetyl-beta-muramate + H2O <=> ADP + N-Acetylmuramic acid 6-phosphate (R12755, EC 2.7.1.170). Catalysed by anhydro-N-acetylmuramic acid kinase: DK51_540.
2. N-Acetylmuramic acid 6-phosphate => N-Acetylmuramate. Reaction R11785. No gene is listed for this step.
3. N-Acetylmuramate => N-Acetylmuramic acid alpha-1-phosphate. N-Acetylmuramate + ATP <=> N-Acetylmuramic acid alpha-1-phosphate + ADP (R11024, EC 2.7.1.221). Catalysed by N-acetylmuramate 1-kinase: DK51_1524.
4. N-Acetylmuramic acid alpha-1-phosphate => UDP-N-acetylmuramate. N-Acetylmuramic acid alpha-1-phosphate + UTP <=> UDP-N-acetylmuramate + Diphosphate (R11025, EC 2.7.7.99). Catalysed by N-acetyl-alpha-D-muramate 1-phosphate uridylyltransferase: DK51_1523.

Further reactions
- UDP-2-acetamido-2-deoxy-alpha-D-ribo-hex-3-uluronate => UDP-2-acetamido-3-amino-2,3-dideoxy-alpha-D-glucuronate. UDP-2-acetamido-2-deoxy-alpha-D-ribo-hex-3-uluronate + L-Glutamate <=> UDP-2-acetamido-3-amino-2,3-dideoxy-alpha-D-glucuronate + 2-Oxoglutarate (R10141, EC 2.6.1.98). Catalysed by UDP-2-acetamido-2-deoxy-ribo-hexuluronate aminotransferase: DK51_1990.
- GDP-4-amino-4,6-dideoxy-alpha-D-mannose => GDP-N-formyl-alpha-D-perosamine. 10-Formyltetrahydrofolate + GDP-4-amino-4,6-dideoxy-alpha-D-mannose <=> Tetrahydrofolate + GDP-N-formyl-alpha-D-perosamine (R12790, EC 2.1.2.14). Catalysed by GDP-perosamine N-formyltransferase: DK51_923.
- UDP-glucose <=> UDP-alpha-D-galactose (R00291, EC 5.1.3.2). Catalysed by UDP-glucose 4-epimerase: galE (DK51_403).
- alpha-D-Glucose 6-phosphate <=> D-Fructose 6-phosphate (R13199, EC 5.3.1.9). Catalysed by glucose-6-phosphate isomerase: DK51_1139.
- N-Acetyl-D-glucosamine => N-Acetyl-alpha-D-glucosamine 1-phosphate. N-Acetyl-D-glucosamine + ATP <=> N-Acetyl-alpha-D-glucosamine 1-phosphate + ADP (R08968, EC 2.7.1.162, 2.7.1.-). Catalysed by N-acetylmuramate 1-kinase: DK51_1524.
- D-Fructose => D-Fructose 6-phosphate. ATP + D-Fructose <=> ADP + D-Fructose 6-phosphate (R00760, EC 2.7.1.4). Catalysed by fructokinase: DK51_1335.

Modules complete in this genome
- UDP-Glc biosynthesis, Glc => UDP-Glc (M00549)
- UDP-GlcNAc biosynthesis, prokaryotes, Fru-6P => UDP-GlcNAc (M00909)
- UDP-MurNAc biosynthesis, Fru-6P => UDP-MurNAc (M00995)
- UDP-Xyl/L-Ara biosynthesis, UDP-Glc => UDP-Xyl => UDP-L-Ala (M00997)
- GDP-D-Rha4NFormyl biosynthesis, GDP-Man => GDP-D-Rha4N => GDP-D-Rha4NFormyl (M01034)
- GDP-D-Rha4N biosynthesis, Fru-6P => GDP-D-Rha4N (M01006)
- GDP-Man biosynthesis, Fru-6P => GDP-Man (M01000)
